TCA cycle VII (acetate-producers) in an organism or community that the file does not name
Subsystem of DL (cumbof/muODE), a genome-scale metabolic model of an organism or community that the file does not name. It holds 15 reactions and 3 genes.

1. acetyl-CoA:oxaloacetate C-acetyltransferase (thioester-hydrolysing) (rxn00256_c0), EC 2.3.3.3, 2.3.3.16, 2.3.3.1
   H2O + Acetyl-CoA + Oxaloacetate → H+ + CoA + Citrate  (cytosol)
   Genes: CP102280_1_1278

2. citrate hydroxymutase (rxn00973_c0), EC 4.2.1.3
   Citrate ⇌ Isocitrate  (cytosol)
   Genes: CP102280_1_2582

3. Isocitrate:NADP+ oxidoreductase (decarboxylating) (rxn00198_c0), EC 1.1.1.42
   NADP + Isocitrate → CO2 + NADPH + 2-Oxoglutarate  (cytosol)
   Genes: CP102280_1_1280

4. Isocitrate:NADP+ oxidoreductase (decarboxylating) (rxn01387_c0), EC 1.1.1.42
   NADP + Isocitrate ⇌ H+ + NADPH + Oxalosuccinate  (cytosol)
   Genes: CP102280_1_1280

5. oxalosuccinate carboxy-lyase (2-oxoglutarate-forming) (rxn00199_c0), EC 1.1.1.42
   H+ + Oxalosuccinate → CO2 + 2-Oxoglutarate  (cytosol)
   Genes: CP102280_1_1280

6. Isocitrate:NADP+ oxidoreductase (rxn15278_c0), EC 1.1.1.42
   NADP + D-threo-Isocitric acid ⇌ H+ + NADPH + Oxalosuccinate  (cytosol)
   Genes: CP102280_1_1280

7. Isocitrate:NADP+ oxidoreductase (rxn15279_c0), EC 1.1.1.42
   NADP + D-erythro-Isocitric acid ⇌ H+ + NADPH + Oxalosuccinate  (cytosol)
   Genes: CP102280_1_1280

8. isocitrate hydro-lyase (cis-aconitate-forming) (rxn01388_c0), EC 4.2.1.3
   Isocitrate ⇌ H2O + cis-Aconitate  (cytosol)
   Genes: CP102280_1_2582

9. citrate hydro-lyase (cis-aconitate-forming) (rxn00974_c0), EC 4.2.1.3
   Citrate ⇌ H2O + cis-Aconitate  (cytosol)
   Genes: CP102280_1_2582

10. isocitrate hydro-lyase (cis-aconitate-forming) (rxn15280_c0), EC 4.2.1.3
   D-threo-Isocitric acid ⇌ H2O + cis-Aconitate  (cytosol)
   Genes: CP102280_1_2582

11. isocitrate hydro-lyase (cis-aconitate-forming) (rxn15281_c0), EC 4.2.1.3
   D-erythro-Isocitric acid ⇌ H2O + cis-Aconitate  (cytosol)
   Genes: CP102280_1_2582

12. citrate hydroxymutase (rxn15171_c0), EC 4.2.1.3
   Citrate ⇌ D-threo-Isocitric acid  (cytosol)
   Genes: CP102280_1_2582

13. Isocitrate:NADP+ oxidoreductase (decarboxylating) (rxn15022_c0), EC 1.1.1.42
   NADP + D-threo-Isocitric acid → CO2 + NADPH + 2-Oxoglutarate  (cytosol)
   Genes: CP102280_1_1280

14. citrate hydroxymutase (rxn15172_c0), EC 4.2.1.3
   Citrate ⇌ D-erythro-Isocitric acid  (cytosol)
   Genes: CP102280_1_2582

15. Isocitrate:NADP+ oxidoreductase (decarboxylating) (rxn15023_c0), EC 1.1.1.42
   NADP + D-erythro-Isocitric acid → CO2 + NADPH + 2-Oxoglutarate  (cytosol)
   Genes: CP102280_1_1280

Genes: CP102280_1_1280, CP102280_1_1278, CP102280_1_2582